Arginine and proline metabolism in Mycoplasmopsis canis PG 14
Subsystem of KBase model GCF_001553195.1, a genome-scale metabolic model of Mycoplasmopsis canis PG 14. It holds 6 reactions and 1 gene.
The model file names no subsystems; reactions are grouped by the subsystem or pathway that their identifiers have in BiGG, VMH, KEGG or MetaCyc, so a group may be only a fragment of its pathway.

1. L-glutamate 5-semialdehyde dehydratase (spontaneous) (rxn02374_c0)
   L-Glutamate5-semialdehyde -> H2O + H+ + 1-Pyrroline-5-carboxylate  (cytosol)
   KEGG R03314

2. L-Proline:NADP+ 5-oxidoreductase (rxn00931_c0), EC 1.5.1.2
   NADPH + 2 H+ + 1-Pyrroline-5-carboxylate -> NADP + L-Proline  (cytosol)
   KEGG R01251

3. 4-Aminobutyraldehyde:NAD+ oxidoreductase (rxn01459_c0), EC 1.2.1.3
   H2O + NADP + 4-Aminobutanal -> NADPH + 2 H+ + GABA  (cytosol)
   Genes: AXW82_RS02405
   KEGG R01986

4. 4-aminobutanal:NAD+ 1-oxidoreductase (rxn01851_c0), EC 1.2.1.-, 1.2.1.19, 1.2.1.3
   H2O + NAD + 4-Aminobutanal <-> NADH + 2 H+ + GABA  (cytosol)
   Genes: AXW82_RS02405
   KEGG R02549

5. Putrescine:oxygen oxidoreductase (deaminating) (rxn00852_c0), EC 1.4.3.10, 1.4.3.22
   NH3 + H2O2 + 4-Aminobutanal -> H2O + O2 + Putrescine  (cytosol)
   KEGG R01151

6. Spermidine:(acceptor) oxidoreductase (rxn01401_c0), EC 1.5.3.14, 1.5.99.6
   H2O2 + 4-Aminobutanal + 1,3-Propanediamine -> H2O + O2 + Spermidine  (cytosol)
   KEGG R01914